Pathway: Fatty acid biosynthesis - Brevundimonas sp. M20
KEGG pathway breu00061
Organism: Brevundimonas sp. M20 (Prokaryotes > Bacteria > Alphaproteobacteria > Brevundimonas)
Genes are placed on KEGG's reference pathway by orthology. The organism may not use every step.
Only part of this genome's gene assignments is listed here.
Class: Metabolism > Lipid metabolism

Fatty acid biosynthesis, elongation (module M00083, complete in this genome):
1) Acetyl-[acyl-carrier protein] + Malonyl-[acyl-carrier protein] => Acetoacetyl-[acp]. Reaction R04355.
2) Acetoacetyl-[acp] <=> (3R)-3-Hydroxybutanoyl-[acyl-carrier protein]. (3R)-3-Hydroxybutanoyl-[acyl-carrier protein] + NADP+ <=> Acetoacetyl-[acp] + NADPH + H+ (R04533, EC 1.1.1.100). Catalysed by 3-oxoacyl-[acyl-carrier protein] reductase: fabG (FKQ52_11600).
3) (3R)-3-Hydroxybutanoyl-[acyl-carrier protein] <=> But-2-enoyl-[acyl-carrier protein]. (3R)-3-Hydroxybutanoyl-[acyl-carrier protein] <=> But-2-enoyl-[acyl-carrier protein] + H2O (R04428, EC 4.2.1.59). Catalysed by 3-hydroxyacyl-[acyl-carrier protein] dehydratase / trans-2-decenoyl-[acyl-carrier protein] isomerase: fabA (FKQ52_01165); 3-hydroxyacyl-[acyl-carrier-protein] dehydratase: fabZ (FKQ52_07010).
4) But-2-enoyl-[acyl-carrier protein] <=> Butyryl-[acp]. Reaction R04429 or R04430.
5) Butyryl-[acp] + Malonyl-[acyl-carrier protein] => 3-Oxohexanoyl-[acp]. Reaction R04952.
6) 3-Oxohexanoyl-[acp] <=> (3R)-3-Hydroxyhexanoyl-[acyl-carrier protein]. (3R)-3-Hydroxyhexanoyl-[acyl-carrier protein] + NADP+ <=> 3-Oxohexanoyl-[acp] + NADPH + H+ (R04953, EC 1.1.1.100). Catalysed by 3-oxoacyl-[acyl-carrier protein] reductase: fabG.
7) (3R)-3-Hydroxyhexanoyl-[acyl-carrier protein] <=> trans-Hex-2-enoyl-[acp]. (3R)-3-Hydroxyhexanoyl-[acyl-carrier protein] <=> trans-Hex-2-enoyl-[acp] + H2O (R04954, EC 4.2.1.59). Catalysed by 3-hydroxyacyl-[acyl-carrier protein] dehydratase / trans-2-decenoyl-[acyl-carrier protein] isomerase: fabA; 3-hydroxyacyl-[acyl-carrier-protein] dehydratase: fabZ.
8) trans-Hex-2-enoyl-[acp] <=> Hexanoyl-[acp]. Reaction R04955 or R04956.
9) Hexanoyl-[acp] + Malonyl-[acyl-carrier protein] => 3-Oxooctanoyl-[acp]. Reaction R04957.
10) 3-Oxooctanoyl-[acp] <=> (3R)-3-Hydroxyoctanoyl-[acyl-carrier protein]. (3R)-3-Hydroxyoctanoyl-[acyl-carrier protein] + NADP+ <=> 3-Oxooctanoyl-[acp] + NADPH + H+ (R04536, EC 1.1.1.100). Catalysed by 3-oxoacyl-[acyl-carrier protein] reductase: fabG.
11) (3R)-3-Hydroxyoctanoyl-[acyl-carrier protein] <=> trans-Oct-2-enoyl-[acp]. (3R)-3-Hydroxyoctanoyl-[acyl-carrier protein] <=> trans-Oct-2-enoyl-[acp] + H2O (R04537, EC 4.2.1.59). Catalysed by 3-hydroxyacyl-[acyl-carrier protein] dehydratase / trans-2-decenoyl-[acyl-carrier protein] isomerase: fabA; 3-hydroxyacyl-[acyl-carrier-protein] dehydratase: fabZ.
12) trans-Oct-2-enoyl-[acp] <=> Octanoyl-[acp]. Reaction R04958 or R04959.
13) Octanoyl-[acp] + Malonyl-[acyl-carrier protein] => 3-Oxodecanoyl-[acp]. Reaction R04960.
14) 3-Oxodecanoyl-[acp] <=> (3R)-3-Hydroxydecanoyl-[acyl-carrier protein]. (3R)-3-Hydroxydecanoyl-[acyl-carrier protein] + NADP+ <=> 3-Oxodecanoyl-[acp] + NADPH (R04534, EC 1.1.1.100). Catalysed by 3-oxoacyl-[acyl-carrier protein] reductase: fabG.
15) (3R)-3-Hydroxydecanoyl-[acyl-carrier protein] <=> trans-Dec-2-enoyl-[acp]. (3R)-3-Hydroxydecanoyl-[acyl-carrier protein] <=> trans-Dec-2-enoyl-[acp] + H2O (R04535, EC 4.2.1.59). Catalysed by 3-hydroxyacyl-[acyl-carrier protein] dehydratase / trans-2-decenoyl-[acyl-carrier protein] isomerase: fabA; 3-hydroxyacyl-[acyl-carrier-protein] dehydratase: fabZ.
16) trans-Dec-2-enoyl-[acp] <=> Decanoyl-[acp]. Reaction R04961 or R04962.
17) Decanoyl-[acp] + Malonyl-[acyl-carrier protein] => 3-Oxododecanoyl-[acp]. Reaction R04963.
18) 3-Oxododecanoyl-[acp] <=> (3R)-3-Hydroxydodecanoyl-[acyl-carrier protein]. (3R)-3-Hydroxydodecanoyl-[acyl-carrier protein] + NADP+ <=> 3-Oxododecanoyl-[acp] + NADPH + H+ (R04964, EC 1.1.1.100). Catalysed by 3-oxoacyl-[acyl-carrier protein] reductase: fabG.
19) (3R)-3-Hydroxydodecanoyl-[acyl-carrier protein] <=> trans-Dodec-2-enoyl-[acp]. (3R)-3-Hydroxydodecanoyl-[acyl-carrier protein] <=> trans-Dodec-2-enoyl-[acp] + H2O (R04965, EC 4.2.1.59). Catalysed by 3-hydroxyacyl-[acyl-carrier protein] dehydratase / trans-2-decenoyl-[acyl-carrier protein] isomerase: fabA; 3-hydroxyacyl-[acyl-carrier-protein] dehydratase: fabZ.
20) trans-Dodec-2-enoyl-[acp] <=> Dodecanoyl-[acyl-carrier protein]. Reaction R04724 or R04725.
21) Dodecanoyl-[acyl-carrier protein] + Malonyl-[acyl-carrier protein] => 3-Oxotetradecanoyl-[acp]. Reaction R04726.
22) 3-Oxotetradecanoyl-[acp] <=> (3R)-3-Hydroxytetradecanoyl-[acyl-carrier protein]. (3R)-3-Hydroxytetradecanoyl-[acyl-carrier protein] + NADP+ <=> 3-Oxotetradecanoyl-[acp] + NADPH + H+ (R04566, EC 1.1.1.100). Catalysed by 3-oxoacyl-[acyl-carrier protein] reductase: fabG.
23) (3R)-3-Hydroxytetradecanoyl-[acyl-carrier protein] <=> trans-Tetradec-2-enoyl-[acp]. (3R)-3-Hydroxytetradecanoyl-[acyl-carrier protein] <=> trans-Tetradec-2-enoyl-[acp] + H2O (R04568, EC 4.2.1.59). Catalysed by 3-hydroxyacyl-[acyl-carrier protein] dehydratase / trans-2-decenoyl-[acyl-carrier protein] isomerase: fabA; 3-hydroxyacyl-[acyl-carrier-protein] dehydratase: fabZ.
24) trans-Tetradec-2-enoyl-[acp] <=> Tetradecanoyl-[acp]. Reaction R04966 or R04967.
25) Tetradecanoyl-[acp] + Malonyl-[acyl-carrier protein] => 3-Oxohexadecanoyl-[acp]. Reaction R04968.
26) 3-Oxohexadecanoyl-[acp] <=> (3R)-3-Hydroxypalmitoyl-[acyl-carrier protein]. (3R)-3-Hydroxypalmitoyl-[acyl-carrier protein] + NADP+ <=> 3-Oxohexadecanoyl-[acp] + NADPH + H+ (R04543, EC 1.1.1.100). Catalysed by 3-oxoacyl-[acyl-carrier protein] reductase: fabG.
27) (3R)-3-Hydroxypalmitoyl-[acyl-carrier protein] <=> trans-Hexadec-2-enoyl-[acp]. (3R)-3-Hydroxypalmitoyl-[acyl-carrier protein] <=> trans-Hexadec-2-enoyl-[acp] + H2O (R04544, EC 4.2.1.59). Catalysed by 3-hydroxyacyl-[acyl-carrier protein] dehydratase / trans-2-decenoyl-[acyl-carrier protein] isomerase: fabA; 3-hydroxyacyl-[acyl-carrier-protein] dehydratase: fabZ.
28) trans-Hexadec-2-enoyl-[acp] <=> Hexadecanoyl-[acp]. Reaction R04969 or R04970.

Further reactions:
Acetyl-CoA <=> Malonyl-CoA. ATP + Acetyl-CoA + HCO3- <=> ADP + Orthophosphate + Malonyl-CoA (R00742, EC 6.4.1.2). Catalysed by acetyl-CoA carboxylase, biotin carboxylase subunit: accC (FKQ52_08075); acetyl-CoA carboxylase biotin carboxyl carrier protein: accB (FKQ52_08070).
Malonyl-CoA => Malonyl-[acyl-carrier protein]. Malonyl-CoA + Acyl-carrier protein <=> CoA + Malonyl-[acyl-carrier protein] (R01626, EC 2.3.1.39). Catalysed by [acyl-carrier-protein] S-malonyltransferase: fabD (FKQ52_09845).
3-Oxoacyl-[acyl-carrier protein] <=> (3R)-3-Hydroxyacyl-[acyl-carrier protein]. (3R)-3-Hydroxyacyl-[acyl-carrier protein] + NADP+ <=> 3-Oxoacyl-[acyl-carrier protein] + NADPH + H+ (R02767, EC 1.1.1.100). Catalysed by 3-oxoacyl-[acyl-carrier protein] reductase: fabG.
(3R)-3-Hydroxyacyl-[acyl-carrier protein] <=> trans-2,3-Dehydroacyl-[acyl-carrier protein]. (3R)-3-Hydroxyacyl-[acyl-carrier protein] <=> trans-2,3-Dehydroacyl-[acyl-carrier protein] + H2O (R10208, EC 4.2.1.59). Catalysed by 3-hydroxyacyl-[acyl-carrier protein] dehydratase / trans-2-decenoyl-[acyl-carrier protein] isomerase: fabA; 3-hydroxyacyl-[acyl-carrier-protein] dehydratase: fabZ.
3-Oxostearoyl-[acp] <=> (3R)-3-Hydroxyoctadecanoyl-[acyl-carrier protein]. 3-Oxostearoyl-[acp] + NADPH + H+ <=> (3R)-3-Hydroxyoctadecanoyl-[acyl-carrier protein] + NADP+ (R07763, EC 1.1.1.100). Catalysed by 3-oxoacyl-[acyl-carrier protein] reductase: fabG.
(3R)-3-Hydroxyoctadecanoyl-[acyl-carrier protein] <=> (2E)-Octadecenoyl-[acp]. (3R)-3-Hydroxyoctadecanoyl-[acyl-carrier protein] <=> (2E)-Octadecenoyl-[acp] + H2O (R07764, EC 2.3.1.-, 4.2.1.-). Catalysed by 3-hydroxyacyl-[acyl-carrier-protein] dehydratase: fabZ.
trans-Dec-2-enoyl-[acp] <=> cis-Dec-3-enoyl-[acp] (R07639, EC 5.3.3.14). Catalysed by 3-hydroxyacyl-[acyl-carrier protein] dehydratase / trans-2-decenoyl-[acyl-carrier protein] isomerase: fabA.

Modules complete in this genome:
Fatty acid biosynthesis, elongation (M00083)
